The Consensus Genome-Scale Metabolic Model of Yeast (hongzhonglu/digital_cell_course): Alanine, aspartate and glutamate metabolism
Organism: Saccharomyces cerevisiae S288C
11 reactions and 12 genes.

- 2-oxoglutarate + L-aspartate <-> L-glutamate + oxaloacetate in the peroxisome. aspartate transaminase (EC 2.6.1.1), encoded by AAT2 [YLR027C]. PMID 9288922.
- 2-oxoglutarate + gamma-aminobutyrate -> L-glutamate + succinic semialdehyde in the cytoplasm. 4-aminobutyrate transaminase (EC 2.6.1.19), encoded by UGA1 [YGR019W]. PMID 10590462.
- 2-oxoglutarate + L-aspartate <-> L-glutamate + oxaloacetate in the cytoplasm. aspartate transaminase (EC 2.6.1.1), encoded by AAT2 [YLR027C]. PMID 1859361.
- H2O + L-glutamate + NAD -> 2-oxoglutarate + ammonium + H+ + NADH in the cytoplasm. glutamate dehydrogenase (NAD) (EC 1.4.1.2), encoded by GDH2 [YDL215C]. PMID 14554197.
- 2-oxoglutarate + ammonium + H+ + NADPH -> H2O + L-glutamate + NADP(+) in the cytoplasm. glutamate dehydrogenase (NADP) (EC 1.4.1.4), encoded by GDH3 [YAL062W] or GDH1 [YOR375C].
- ammonium + ATP + L-glutamate -> ADP + H+ + L-glutamine + phosphate in the cytoplasm. glutamine synthetase (EC 6.3.1.2), encoded by GLN1 [YPR035W]. PMID 9611819.
- ATP + H2O + L-aspartate + L-glutamine -> AMP + diphosphate + H+ + L-asparagine + L-glutamate in the cytoplasm. asparagine synthase (glutamine-hydrolysing) (EC 6.3.5.4), encoded by ASN2 [YGR124W] or ASN1 [YPR145W]. PMID 9881155.
- H2O + L-asparagine -> ammonium + L-aspartate in the cytoplasm. L-asparaginase (EC 3.5.1.1), encoded by ASP1 [YDR321W]. PMID 8026756.
- 2-oxoglutarate + L-alanine <-> L-glutamate + pyruvate in the cytoplasm. L-Alanine:2-oxoglutarate aminotransferase (EC 2.6.1.2), encoded by ALT2 [YDR111C]. added after new annotation (PR #142)
- 2-oxoglutarate + H+ + L-glutamine + NADH -> 2 L-glutamate + NAD in the cytoplasm. glutamate synthase (NADH2) (EC 1.4.1.14), encoded by GLT1 [YDL171C]. PMID 9657994.
- H2O + NADP(+) + succinic semialdehyde -> 2 H+ + NADPH + succinate in the cytoplasm. succinate-semialdehyde dehydrogenase (NADP) (EC 1.2.1.16), encoded by UGA2 [YBR006W]. PMID 11031268.